Alanine and Aspartate Metabolism in Escherichia coli str. K-12 substr. MG1655
Subsystem of succinateanerobicNO3 (SBRG/MetPath), a genome-scale metabolic model of Escherichia coli str. K-12 substr. MG1655. It holds 9 reactions and 12 genes.

reaction | equation | compartment | EC | gene rule | PMID
ALAR: Alanine racemase | L-Alanine ⇌ D-Alanine | cytosol | 5.1.1.1 | dadX [b1190] or alr [b4053] | -
DAAD: D-Amino acid dehydrogenase | D-Alanine + Flavin adenine dinucleotide oxidized + H2O → Flavin adenine dinucleotide reduced + Ammonium + Pyruvate | cytosol | 1.4.99.1 | dadA [b1189] | -
ALATA_L: L-alanine transaminase | 2-Oxoglutarate + L-Alanine ⇌ L-Glutamate + Pyruvate | cytosol | 2.6.1.2 | alaA [b2290] or alaC [b2379] | -
ASPTA: Aspartate transaminase | 2-Oxoglutarate + L-Aspartate ⇌ L-Glutamate + Oxaloacetate | cytosol | 2.6.1.1 | aspC [b0928] | -
ASNNpp: L-asparaginase | L-Asparagine + H2O → L-Aspartate + Ammonium | periplasm | 3.5.1.1, 3.5.1.38, 3.5.5.4 | ansB [b2957] | -
ASNN: L-asparaginase | L-Asparagine + H2O → L-Aspartate + Ammonium | cytosol | 3.5.1.1, 3.5.1.38, 3.5.5.4 | ansA [b1767] or iaaA [b0828] | -
ASNS1: Asparagine synthase (glutamine-hydrolysing) | L-Aspartate + ATP + L-Glutamine + H2O → AMP + L-Asparagine + L-Glutamate + H+ + Diphosphate | cytosol | 6.3.5.4 | asnB [b0674] | -
ASNS2: Asparagine synthetase | L-Aspartate + ATP + Ammonium → AMP + L-Asparagine + H+ + Diphosphate | cytosol | 6.3.1.1, 6.3.5.4 | asnA [b3744] | -
ASPT: L-aspartase | L-Aspartate → Fumarate + Ammonium | cytosol | 4.3.1.1 | aspA [b4139] | -

Genes: dadX, alr, alaA, alaC, ansA, iaaA, ansB, asnB, asnA, aspA, aspC, dadA